One subsystem of Lactobacillus salivarius strain AH4331 (Tjmoutinho/Lactobacillus), a genome-scale metabolic model of Ligilactobacillus salivarius: 3 reactions and 2 genes.
The model file names no subsystems; reactions are grouped by the subsystem or pathway that their identifiers have in BiGG, VMH, KEGG or MetaCyc, so a group may be only a fragment of its pathway.

- H2O + NADP + 5-(2'-Formylethyl)-4,6-dihydroxypicolinate ⇌ NADPH + 2 H+ + 5-(2'-Carboxyethyl)-4,6-dihydroxypicolinate in the cytosol. rxn03366 (EC 1.2.1.-), encoded by 1624__SBML_DOTCSBML_DOT__peg_._282.
- H2O + NAD + 5-(2'-Formylethyl)-4,6-dihydroxypicolinate ⇌ NADH + 2 H+ + 5-(2'-Carboxyethyl)-4,6-dihydroxypicolinate in the cytosol. rxn03365 (EC 1.2.1.-), encoded by 1624__SBML_DOTCSBML_DOT__peg_._282.
- H2O + Indole-3-acetamide → NH3 + Indoleacetate in the cytosol. Indole-3-acetamide amidohydrolase (EC 3.5.1.4), encoded by 1624__SBML_DOTCSBML_DOT__peg_._1955.

Subsystem: Tryptophan metabolism